Result_A_niger_iMA871 (ankueken/SCC): Gentisate pathway
Organism: an organism or community that the file does not name
5 reactions and 3 genes.

1. Homogentisate monooxidase
   Oxygen + Homogentisate => H2O + CO2 + Gentisate aldehyde

2. 270
   H2O + Oxygen + Gentisate aldehyde => Hydrogen peroxide + Gentisate

3. gentisate 1,2-dioxygenase
   Gentisate + Oxygen <=> 3-maleylpyruvate
   Genes: (g135462 or g125331) or g187293

4. maleylpyruvate isomerase
   3-maleylpyruvate <=> 3-fumarylpyruvate

5. acylpyruvate hydrolase
   H2O + 3-fumarylpyruvate <=> Pyruvate + Fumarate